iSSON_1240 (pascalaldo/bigg_models_data): Nucleotide Salvage Pathway
Organism: an organism or community that the file does not name
138 reactions and 76 genes.

- H2O + 2',3'-Cyclic UMP -> H+ + 3'-UMP in the periplasm. 2',3'-cyclic-nucleotide phosphodiesterase (UMP) (periplasm) (EC 3.1.4.16), encoded by SSON_4398.
- H2O + 3'-UMP -> Phosphate + Uridine in the periplasm. 3'-nucleotidase (UMP) (periplasm) (EC 3.1.3.6), encoded by SSON_4398.
- H2O + 2',3'-Cyclic CMP -> H+ + 3'-cmp in the periplasm. 2',3'-cyclic-nucleotide phosphodiesterase (CMP) (periplasm) (EC 3.1.4.16), encoded by SSON_4398.
- H2O + 3'-cmp -> Cytidine + Phosphate in the periplasm. 3'-nucleotidase (CMP) (periplasm) (EC 3.1.3.6), encoded by SSON_4398.
- H2O + 2',3'-Cyclic AMP -> H+ + 3'-AMP in the periplasm. 2',3'-cyclic-nucleotide phosphodiesterase (AMP) (periplasm) (EC 3.1.4.16), encoded by SSON_4398.
- H2O + 3'-AMP -> Adenosine + Phosphate in the periplasm. 3'-nucleotidase (AMP) (periplasm) (EC 3.1.3.6), encoded by SSON_4398.
- 2',3'-Cyclic GMP + H2O -> H+ + 3'-GMP in the periplasm. 2',3'-cyclic-nucleotide phosphodiesterase (GMP) (periplasm) (EC 3.1.4.16), encoded by SSON_4398.
- H2O + 3'-GMP -> Phosphate + Guanosine in the periplasm. 3'-nucleotidase (GMP) (periplasm) (EC 3.1.3.6), encoded by SSON_4398.
- AMP + ATP <-> 2 ADP in the cytosol. adenylate kinase (EC 2.7.4.3), encoded by SSON_0461.
- AMP + GTP <-> ADP + GDP in the cytosol. adentylate kinase (GTP) (EC 2.7.4.10, 2.7.4.4), encoded by SSON_0461.
- ATP -> Diphosphate + cAMP in the cytosol. adenylate cyclase (EC 4.6.1.1), encoded by SSON_3978.
- cAMP + H2O -> AMP + H+ in the cytosol. 3',5'-cyclic-nucleotide phosphodiesterase (EC 3.1.4.17, 3.1.4.53), encoded by SSON_1635.
- ADPribose + H2O -> alpha-D-Ribose 5-phosphate + AMP + 2 H+ in the cytosol. ADPribose diphosphatase (EC 3.6.1.13), encoded by SSON_3528 or SSON_3172.
- AMP + H2O -> alpha-D-Ribose 5-phosphate + Adenine in the cytosol. AMP nucleosidase (EC 3.2.2.4), encoded by SSON_2047.
- H+ + H2O + Adenine -> Hypoxanthine + Ammonium in the cytosol. adenine deaminase (EC 3.5.4.2), encoded by SSON_3619.
- Hypoxanthine + NAD+ + H2O -> NADH + Xanthine + H+ in the cytosol. hypoxanthine dehydrogenase (EC 1.17.1.4), encoded by SSON_3017 and SSON_3018 and SSON_3019.
- NAD+ + Xanthine + H2O -> NADH + H+ + Urate in the cytosol. xanthine dehydrogenase (EC 1.17.1.4), encoded by SSON_3017 and SSON_3018 and SSON_3019.
- 5-Phospho-alpha-D-ribose 1-diphosphate + Xanthine -> Diphosphate + Xanthosine 5'-phosphate in the cytosol. xanthine phosphoribosyltransferase (EC 2.4.2.22, 2.4.2.8), encoded by SSON_0280.
- Xanthosine 5'-phosphate + H2O -> Xanthosine + Phosphate in the cytosol. 5'-nucleotidase (XMP) (EC 3.1.3.5), encoded by SSON_2892.
- Xanthosine + H2O -> Xanthine + D-Ribose in the cytosol. Xanthosine hydrolase (EC 3.2.2.1), encoded by SSON_0035.
- Xanthosine + Phosphate <-> alpha-D-Ribose 1-phosphate + Xanthine in the cytosol. purine nucleoside phosphorylase Xanthosine (EC 2.4.2.-, 2.4.2.1), encoded by xapA.
- Adenosine + Phosphate <-> alpha-D-Ribose 1-phosphate + Adenine in the cytosol. purine-nucleoside phosphorylase (Adenosine) (EC 2.4.2.1), encoded by SSON_4535.
- 5-Phospho-alpha-D-ribose 1-diphosphate + Adenine -> Diphosphate + AMP in the cytosol. adenine phosphoribosyltransferase (EC 2.4.2.7, 2.4.2.8), encoded by SSON_0456.
- Deoxyadenosine + Phosphate <-> 2-Deoxy-D-ribose 1-phosphate + Adenine in the cytosol. purine-nucleoside phosphorylase (Deoxyadenosine) (EC 2.4.2.1), encoded by SSON_4535.
- Deoxyuridine + Phosphate <-> Uracil + 2-Deoxy-D-ribose 1-phosphate in the cytosol. deoxyuridine phosphorylase (EC 2.4.2.1, 2.4.2.2, 2.4.2.3), encoded by SSON_4533 or SSON_4535.
- Deoxyguanosine + Phosphate <-> 2-Deoxy-D-ribose 1-phosphate + Guanine in the cytosol. purine-nucleoside phosphorylase (Deoxyguanosine) (EC 2.4.2.1, 2.4.2.4), encoded by SSON_4535.
- Deoxyinosine + Phosphate <-> Hypoxanthine + 2-Deoxy-D-ribose 1-phosphate in the cytosol. purine-nucleoside phosphorylase (Deoxyinosine) (EC 2.4.2.1, 2.4.2.4), encoded by SSON_4535.
- Thymidine + Phosphate <-> Thymine + 2-Deoxy-D-ribose 1-phosphate in the cytosol. thymidine phosphorylase (EC 2.4.2.2, 2.4.2.4), encoded by SSON_4533.
- 5-Phospho-alpha-D-ribose 1-diphosphate + Hypoxanthine -> Diphosphate + IMP in the cytosol. hypoxanthine phosphoribosyltransferase (Hypoxanthine) (EC 2.4.2.8), encoded by SSON_0280 or SSON_0133.
- IMP + H2O -> Inosine + Phosphate in the cytosol. 5'-nucleotidase (IMP) (EC 3.1.3.5, 3.1.3.99), encoded by SSON_2892.
- Inosine + H2O -> Hypoxanthine + D-Ribose in the cytosol. Inosine hydrolase (EC 3.2.2.1, 3.2.2.2, 3.2.2.8), encoded by SSON_0035.
- Inosine + Phosphate <-> Hypoxanthine + alpha-D-Ribose 1-phosphate in the cytosol. purine-nucleoside phosphorylase (Inosine) (EC 2.4.2.1, 2.4.2.15), encoded by SSON_4535.
- Guanosine + Phosphate <-> alpha-D-Ribose 1-phosphate + Guanine in the cytosol. purine-nucleoside phosphorylase (Guanosine) (EC 2.4.2.1, 2.4.2.15), encoded by SSON_4535.
- Guanine + H+ + H2O -> Xanthine + Ammonium in the cytosol. guanine deaminase (EC 3.5.4.3), encoded by SSON_3036.
- 5-Phospho-alpha-D-ribose 1-diphosphate + Guanine -> Diphosphate + GMP in the cytosol. guanine phosphoribosyltransferase (EC 2.4.2.22, 2.4.2.7, 2.4.2.8), encoded by SSON_0280 or SSON_0133.
- GMP + ATP <-> GDP + ADP in the cytosol. guanylate kinase (GMP:ATP) (EC 2.7.4.8), encoded by SSON_3757.
- H2O + GMP -> Guanosine + Phosphate in the cytosol. 5'-nucleotidase (GMP) (EC 3.1.3.5), encoded by SSON_2892.
- Guanosine + ATP -> H+ + GMP + ADP in the cytosol. guanosine kinase (EC 2.7.1.73), encoded by SSON_0464.
- Uridine + Phosphate <-> alpha-D-Ribose 1-phosphate + Uracil in the cytosol. pyrimidine-nucleoside phosphorylase (uracil) (EC 2.4.2.2, 2.4.2.3), encoded by SSON_4006.
- NAD+ + 5,6-dihydrouracil <-> Uracil + NADH + H+ in the cytosol. dihydrouracil dehydrogenase (NAD) (EC 1.3.1.1), encoded by SSON_2203 and preB.
- Uracil + NADH + H+ + O2 -> NAD+ + Ureidoacrylate peracid in the cytosol. pyrimidine oxygenase, encoded by rutA and SSON_1025.
- Ureidoacrylate peracid + H2O -> H+ + Carbamate + Peroxyaminoacrylate in the cytosol. peroxyureidoacrylate hydrolase (EC 3.5.1.110), encoded by SSON_1030.
- 2 H+ + Carbamate -> CO2 + Ammonium in the cytosol. carbamate deaminase (EC 3.5.1.110, 4.2.1.104), spontaneous (no gene).
- NADH + Peroxyaminoacrylate -> NAD+ + H2O + 3-Aminoacrylate in the cytosol. peroxyaminoacrylate reductase, encoded by rutC.
- H+ + H2O + 3-Aminoacrylate -> Ammonium + Malonate semialdehyde in the cytosol. 3-aminoacrylate hydrolase (EC 3.5.1.-), encoded by SSON_1027.
- NADPH + H+ + Malonate semialdehyde -> 3-Hydroxypropanoate + NADP+ in the cytosol. malonic semialdehyde reductase (EC 1.1.1.-, 1.1.1.298), encoded by SSON_1026 or SSON_1589.
- 5-Phospho-alpha-D-ribose 1-diphosphate + Uracil -> Diphosphate + UMP in the cytosol. uracil phosphoribosyltransferase (EC 2.4.2.9), encoded by SSON_2580.
- H2O + UMP -> Uridine + Phosphate in the cytosol. 5'-nucleotidase (UMP) (EC 3.1.3.5), encoded by SSON_2892 or SSON_4524.
- Uridine + GTP -> H+ + GDP + UMP in the cytosol. uridine kinase (GTP:Uridine) (EC 2.7.1.48), encoded by SSON_2119.
- ATP + UMP <-> ADP + UDP in the cytosol. UMP kinase (EC 2.7.4.14, 2.7.4.22, 2.7.4.4), encoded by SSON_0912 or SSON_0183.
- Inosine + ATP -> ADP + H+ + IMP in the cytosol. insosine kinase (EC 2.7.1.73), encoded by SSON_0464.
- 2 ATP + H+ -> Diphosphate + P1,P4-Bis(5'-adenosyl) tetraphosphate in the cytosol. Ap4A synthetase (EC 2.7.7), encoded by SSON_3043.
- H2O + P1,P4-Bis(5'-adenosyl) tetraphosphate -> 2 ADP + 2 H+ in the cytosol. Ap4A hydrolase (EC 3.6.1.41), encoded by SSON_0057.
- P1,P5-Bis(5'-adenosyl) pentaphosphate + H2O -> ATP + 2 H+ + ADP in the cytosol. Ap5A hydrolase (EC 3.6.1.61), encoded by SSON_0057.
- ATP + H+ + H2O -> ITP + Ammonium in the cytosol. ATP amine hydrolysis (spontaneous) (EC 3.5.4.17, 3.5.4.18), spontaneous (no gene).
- ITP + AMP <-> IDP + ADP in the cytosol. adentylate kinase (ITP), encoded by SSON_0461.
- ITP + H2O -> IDP + H+ + Phosphate in the cytosol. nucleoside-triphosphatase (ITP) (EC 3.6.1, 3.6.1.5), encoded by SSON_4346 or SSON_4544.
- ITP + H2O -> Diphosphate + H+ + IMP in the cytosol. Nucleoside triphosphate pyrophosphorylase (itp) (EC 3.6.1.-, 3.6.1.8, 3.6.1.9), encoded by SSON_3108.
- CMP + H2O -> Cytosine + alpha-D-Ribose 5-phosphate in the cytosol. CMP nucleosidase (EC 3.2.2.10), no gene assigned.
- ATP + CMP <-> ADP + CDP in the cytosol. cytidylate kinase (CMP) (EC 2.7.4.14, 2.7.4.25), encoded by SSON_0912.
- ATP + CDP <-> ADP + CTP in the cytosol. nucleoside-diphosphate kinase (ATP:CDP) (EC 2.7.4.6), encoded by SSON_2600 or SSON_0461.
- CTP + H2O -> CDP + H+ + Phosphate in the cytosol. nucleoside-triphosphatase (CTP) (EC 3.6.1.15, 3.6.1.5), encoded by SSON_4346.
- CDP + Reduced thioredoxin -> Oxidized thioredoxin + dCDP + H2O in the cytosol. ribonucleoside-diphosphate reductase (CDP) (EC 1.17.4.1), encoded by ((SSON_2293 and SSON_2294) and SSON_3952) or ((SSON_2293 and SSON_2294) and SSON_2708).
- dCMP + ATP <-> dCDP + ADP in the cytosol. cytidylate kinase (dCMP) (EC 2.7.4.13, 2.7.4.14, 2.7.4.25), encoded by SSON_0912.
- ATP + dCDP <-> ADP + dCTP in the cytosol. nucleoside-diphosphate kinase (ATP:dCDP) (EC 2.7.4.6), encoded by SSON_0461 or SSON_2600.
- dCTP + H+ + H2O -> dUTP + Ammonium in the cytosol. dCTP deaminase (EC 3.5.4.13), encoded by SSON_2118.
- dUTP + H2O -> Diphosphate + dUMP + H+ in the cytosol. dUTP diphosphatase (EC 3.6.1.-, 3.6.1.23, 3.6.1.9), encoded by SSON_3766 or SSON_2312.
- dUMP + H2O -> Deoxyuridine + Phosphate in the cytosol. 5'-nucleotidase (dUMP) (EC 3.1.3.5, 3.1.3.89), encoded by SSON_2348 or SSON_2892 or SSON_4524.
- Deoxyuridine + ATP -> dUMP + ADP + H+ in the cytosol. deoxyuridine kinase (ATP:Deoxyuridine) (EC 2.7.1.145, 2.7.1.21), encoded by SSON_1941.
- dUMP + 5,10-Methylenetetrahydrofolate -> 7,8-Dihydrofolate + dTMP in the cytosol. thymidylate synthase (EC 2.1.1.45), encoded by SSON_2984.
- ATP + dTMP <-> ADP + dTDP in the cytosol. dTMP kinase (EC 2.7.4.12, 2.7.4.13, 2.7.4.9), encoded by SSON_1118.
- ATP + dTDP <-> ADP + dTTP in the cytosol. nucleoside-diphosphate kinase (ATP:dTDP) (EC 2.7.4.6), encoded by SSON_0461 or SSON_2600.
- H2O + dTTP -> Diphosphate + H+ + dTMP in the cytosol. Nucleoside triphosphate pyrophosphorylase (dttp) (EC 3.6.1.19, 3.6.1.9), encoded by SSON_2938 or SSON_2312.
- dTMP + H2O -> Thymidine + Phosphate in the cytosol. 5'-nucleotidase (dTMP) (EC 3.1.3.35, 3.1.3.5, 3.1.3.89), encoded by SSON_2348 or SSON_2892 or SSON_4524.
- ATP + Thymidine -> ADP + dTMP + H+ in the cytosol. thymidine kinase (ATP:thymidine) (EC 2.7.1.145, 2.7.1.21), encoded by SSON_1941.
- dUMP + ATP <-> ADP + dUDP in the cytosol. uridylate kinase dUMP (EC 2.7.4.13, 2.7.4.4, 2.7.4.9), encoded by SSON_0183.
- ATP + dUDP <-> ADP + dUTP in the cytosol. nucleoside-diphosphate kinase (ATP:dUDP) (EC 2.7.4.6), encoded by SSON_2600 or SSON_0461.
- dCTP + H2O -> Diphosphate + H+ + dCMP in the cytosol. Nucleoside triphosphate pyrophosphorylase (dctp) (EC 3.6.1.12, 3.6.1.65, 3.6.1.9), encoded by SSON_2938 or SSON_2312 or SSON_1397.
- dCMP + H2O -> Deoxycytidine + Phosphate in the cytosol. 5'-nucleotidase (dCMP) (EC 3.1.3.5, 3.1.3.89), encoded by SSON_2892 or SSON_2348.
- Deoxycytidine + H+ + H2O -> Deoxyuridine + Ammonium in the cytosol. deoxycytidine deaminase (EC 3.5.4.5), encoded by SSON_2199.
- glutaredoxin (reduced) + CDP -> glutaredoxin (oxidized) + dCDP + H2O in the cytosol. ribonucleoside-diphosphate reductase (CDP) (glutaredoxin), encoded by (SSON_0834 and (SSON_2820 and SSON_2821)) or (SSON_3795 and (SSON_2820 and SSON_2821)) or (SSON_1502 and (SSON_2820 and SSON_2821)) or (SSON_1084 and (SSON_2820 and SSON_2821)).
- CTP + H2O -> Diphosphate + CMP + H+ in the cytosol. Nucleoside triphosphate pyrophosphorylase (ctp) (EC 3.6.1.65, 3.6.1.8, 3.6.1.9), encoded by SSON_1397 or SSON_2938.
- CTP + 2 H+ + 2 Flavodoxin reduced -> dCTP + H2O + 2 flavodoxin semi oxidized in the cytosol. ribonucleoside-triphosphate reductase (CTP) (flavodoxin), encoded by (SSON_0638 and SSON_4093 and SSON_4419 and SSON_4418) or (SSON_3048 and SSON_4093 and SSON_4419 and SSON_4418) or (SSON_0638 and SSON_4419) or (SSON_3048 and SSON_4419).
- P1,P4-Bis(5'-guanosyl) tetraphosphate + H2O -> 2 GDP + 2 H+ in the cytosol. Gp4G hydrolase, encoded by SSON_0057.
- H+ + H2O + GTP -> Ammonium + XTP in the cytosol. GTP amine hydrolysis (spontaneous), spontaneous (no gene).
- H2O + XTP -> XDP + H+ + Phosphate in the cytosol. nucleoside-triphosphatase (XTP) (EC 3.6.1), encoded by SSON_4544.
- H2O + XTP -> Diphosphate + Xanthosine 5'-phosphate + H+ in the cytosol. Nucleoside triphosphate pyrophosphorylase (xtp) (EC 3.6.1.-, 3.6.1.66), encoded by SSON_3108.
- GTP -> 3',5'-Cyclic GMP + Diphosphate in the cytosol. guanylate cyclase (EC 4.6.1.1, 4.6.1.2), no gene assigned.
- 3',5'-Cyclic GMP + H2O -> H+ + GMP in the cytosol. 3',5'-cyclic-nucleotide phosphodiesterase (EC 3.1.4.17, 3.1.4.35), encoded by SSON_1635.
- ATP + GDP <-> ADP + GTP in the cytosol. nucleoside-diphosphate kinase (ATP:GDP) (EC 2.7.4.6), encoded by SSON_0461 or SSON_2600.
- ATP + UDP <-> UTP + ADP in the cytosol. nucleoside-diphosphate kinase (ATP:UDP) (EC 2.7.4.6), encoded by SSON_0461 or SSON_2600.
- UTP + H2O -> H+ + Diphosphate + UMP in the cytosol. Nucleoside triphosphate pyrophosphorylase (utp) (EC 3.6.1.8, 3.6.1.9), encoded by SSON_2938.
- UTP + 2 H+ + 2 Flavodoxin reduced -> dUTP + H2O + 2 flavodoxin semi oxidized in the cytosol. ribonucleoside-triphosphate reductase (UTP) (flavodoxin), encoded by (SSON_0638 and SSON_4093 and SSON_4419 and SSON_4418) or (SSON_3048 and SSON_4093 and SSON_4419 and SSON_4418) or (SSON_0638 and SSON_4419) or (SSON_3048 and SSON_4419).
- ATP + H+ + Nicotinate D-ribonucleotide <-> Diphosphate + Deamino-NAD+ in the cytosol. nicotinate-nucleotide adenylyltransferase (EC 2.7.7.1, 2.7.7.18), encoded by SSON_0593.
- H2O + Xanthosine 5'-phosphate -> Phosphate + Xanthosine in the periplasm. 5'-nucleotidase (XMP) (EC 3.1.3.5), encoded by SSON_0469 or SSON_4235.
- H2O + IMP -> Phosphate + Inosine in the periplasm. 5'-nucleotidase (IMP) (EC 3.1.3.5, 3.1.3.99), encoded by SSON_0469 or SSON_4235.
- H2O + dIMP -> Deoxyinosine + Phosphate in the periplasm. 5'-nucleotidase (dIMP) (periplasm), encoded by SSON_0469 or SSON_4235.
- H2O + dUMP -> Phosphate + Deoxyuridine in the periplasm. 5'-nucleotidase (dUMP) (EC 3.1.3.5, 3.1.3.89), encoded by SSON_0469 or SSON_4235.
- H2O + UMP -> Phosphate + Uridine in the periplasm. 5'-nucleotidase (UMP) (EC 3.1.3.5), encoded by SSON_0469 or SSON_4235.
- H2O + dCMP -> Deoxycytidine + Phosphate in the periplasm. 5'-nucleotidase (dCMP) (EC 3.1.3.5, 3.1.3.89), encoded by SSON_0469 or SSON_4235.
- CMP + H2O -> Cytidine + Phosphate in the cytosol. 5'-nucleotidase (CMP) (EC 3.1.3.5, 3.1.3.91), encoded by SSON_2892.
- Cytidine + H+ + H2O -> Uridine + Ammonium in the cytosol. cytidine deaminase (EC 3.5.4.5), encoded by SSON_2199.
- Cytidine + GTP -> CMP + GDP + H+ in the cytosol. cytidine kinase (GTP) (EC 2.7.1.213, 2.7.1.48), encoded by SSON_2119.
- H2O + CMP -> Phosphate + Cytidine in the periplasm. 5'-nucleotidase (CMP) (EC 3.1.3.5, 3.1.3.91), encoded by SSON_0469 or SSON_4235.
- H2O + dTMP -> Thymidine + Phosphate in the periplasm. 5'-nucleotidase (dTMP) (EC 3.1.3.35, 3.1.3.5, 3.1.3.89), encoded by SSON_0469 or SSON_4235.
- H2O + dAMP -> Phosphate + Deoxyadenosine in the periplasm. 5'-nucleotidase (dAMP) (EC 3.1.3.5, 3.1.3.89), encoded by SSON_0469 or SSON_4235.
- AMP + H2O -> Adenosine + Phosphate in the cytosol. 5'-nucleotidase (AMP) (EC 3.1.3.5), encoded by SSON_2892.
- Adenosine + H+ + H2O -> Inosine + Ammonium in the cytosol. Adenosine deaminase (EC 3.5.4.4), encoded by SSON_1535.
- ATP + Adenosine -> AMP + ADP + H+ in the cytosol. adenosine kinase (EC 2.7.1.20, 2.7.1.74), encoded by SSON_0461.
- AMP + H2O -> Phosphate + Adenosine in the periplasm. 5'-nucleotidase (AMP) (EC 3.1.3.5), encoded by SSON_0469 or SSON_4235.
- H2O + dGMP -> Phosphate + Deoxyguanosine in the periplasm. 5'-nucleotidase (dGMP) (EC 3.1.3.5, 3.1.3.89), encoded by SSON_0469 or SSON_4235.
- H2O + GMP -> Phosphate + Guanosine in the periplasm. 5'-nucleotidase (GMP) (EC 3.1.3.5), encoded by SSON_0469 or SSON_4235.
- ATP + H2O -> ADP + H+ + Phosphate in the cytosol. nucleoside-triphosphatase (ATP) (EC 3.6.1.15, 3.6.1.3, 3.6.1.5), encoded by SSON_0604 or SSON_4346.
- H2O + GTP -> H+ + GDP + Phosphate in the cytosol. nucleoside-triphosphatase (GTP) (EC 3.6.1.15, 3.6.1.5, 3.6.5.1), encoded by SSON_4346.
- H2O + GTP -> H+ + GDP + Phosphate in the periplasm. nucleoside-triphosphatase (GTP) (periplasm) (EC 3.6.1.15, 3.6.1.5, 3.6.5.1), encoded by SSON_0987.
- H2O + GTP -> Diphosphate + H+ + GMP in the cytosol. Nucleoside triphosphate pyrophosphorylase (gtp) (EC 3.6.1.-, 3.6.1.8, 3.6.1.9), encoded by SSON_0107 or SSON_2938.
- ATP + H2O -> Diphosphate + AMP + H+ in the cytosol. Nucleoside triphosphate pyrophosphorylase (atp) (EC 3.6.1.8, 3.6.1.9), encoded by SSON_2938.
- ADP + Reduced thioredoxin -> dADP + H2O + Oxidized thioredoxin in the cytosol. ribonucleoside-diphosphate reductase (ADP) (EC 1.17.4.1), encoded by ((SSON_2293 and SSON_2294) and SSON_2708) or ((SSON_2293 and SSON_2294) and SSON_3952).
- dAMP + ATP <-> ADP + dADP in the cytosol. deoxyadenylate kinase (EC 2.7.4.11, 2.7.4.13, 2.7.4.3), encoded by SSON_0461.
- dADP + ATP <-> ADP + dATP in the cytosol. nucleoside-diphosphate kinase (ATP:dADP) (EC 2.7.4.6), encoded by SSON_0461 or SSON_2600.
- H+ + H2O + dATP -> Ammonium + dITP in the cytosol. dATP amine hydrolysis (spontaneous), spontaneous (no gene).
- dITP + H2O -> dIDP + H+ + Phosphate in the cytosol. nucleoside-triphosphatase (dITP), encoded by SSON_4544.
- dITP + H2O -> Diphosphate + H+ + dIMP in the cytosol. Nucleoside triphosphate pyrophosphorylase (ditp) (EC 3.6.1.-, 3.6.1.66), encoded by SSON_3108.
- H2O + dIMP -> Deoxyinosine + Phosphate in the cytosol. 5'-nucleotidase (dIMP), encoded by SSON_2348 or SSON_2892.
- H2O + dATP -> dAMP + H+ + Diphosphate in the cytosol. Nucleoside triphosphate pyrophosphorylase (datp) (EC 3.6.1.19, 3.6.1.9), encoded by SSON_2938 or SSON_1276.
- dAMP + H2O -> Deoxyadenosine + Phosphate in the cytosol. 5'-nucleotidase (dAMP) (EC 3.1.3.5, 3.1.3.89), encoded by SSON_2348 or SSON_2892.
- H+ + Deoxyadenosine + H2O -> Deoxyinosine + Ammonium in the cytosol. Deoxyadenosine deaminase (EC 3.5.4.4), encoded by SSON_1535.
- glutaredoxin (reduced) + ADP -> dADP + glutaredoxin (oxidized) + H2O in the cytosol. ribonucleoside-diphosphate reductase (ADP) (glutaredoxin), encoded by (SSON_1084 and (SSON_2820 and SSON_2821)) or (SSON_3795 and (SSON_2820 and SSON_2821)) or (SSON_1502 and (SSON_2820 and SSON_2821)) or (SSON_0834 and (SSON_2820 and SSON_2821)).
- GDP + Reduced thioredoxin -> Oxidized thioredoxin + dGDP + H2O in the cytosol. ribonucleoside-diphosphate reductase (GDP) (EC 1.17.4.1), encoded by ((SSON_2293 and SSON_2294) and SSON_3952) or ((SSON_2293 and SSON_2294) and SSON_2708).
- dGMP + ATP <-> dGDP + ADP in the cytosol. deoxyguanylate kinase (dGMP:ATP) (EC 2.7.4.12, 2.7.4.13, 2.7.4.8), encoded by SSON_3757.
- ATP + dGDP <-> ADP + dGTP in the cytosol. nucleoside-diphosphate kinase (ATP:dGDP) (EC 2.7.4.6), encoded by SSON_0461 or SSON_2600.
- H2O + dGTP -> Diphosphate + dGMP + H+ in the cytosol. Nucleoside triphosphate pyrophosphorylase (dgtp) (EC 3.6.1.-, 3.6.1.19, 3.6.1.9), encoded by SSON_0107 or SSON_2938.
- dGMP + H2O -> Deoxyguanosine + Phosphate in the cytosol. 5'-nucleotidase (dGMP) (EC 3.1.3.5, 3.1.3.89), encoded by SSON_2348 or SSON_2892.
- glutaredoxin (reduced) + GDP -> glutaredoxin (oxidized) + dGDP + H2O in the cytosol. ribonucleoside-diphosphate reductase (GDP) (glutaredoxin), encoded by (SSON_0834 and (SSON_2820 and SSON_2821)) or (SSON_3795 and (SSON_2820 and SSON_2821)) or (SSON_1084 and (SSON_2820 and SSON_2821)) or (SSON_1502 and (SSON_2820 and SSON_2821)).
- UDP + Reduced thioredoxin -> Oxidized thioredoxin + dUDP + H2O in the cytosol. ribonucleoside-diphosphate reductase (UDP) (EC 1.17.4.1), encoded by ((SSON_2293 and SSON_2294) and SSON_3952) or ((SSON_2293 and SSON_2294) and SSON_2708).
- glutaredoxin (reduced) + UDP -> glutaredoxin (oxidized) + dUDP + H2O in the cytosol. ribonucleoside-diphosphate reductase (UDP) (glutaredoxin), encoded by (SSON_0834 and (SSON_2820 and SSON_2821)) or (SSON_1084 and (SSON_2820 and SSON_2821)) or (SSON_3795 and (SSON_2820 and SSON_2821)) or (SSON_1502 and (SSON_2820 and SSON_2821)).
- ATP + 2 Flavodoxin reduced + 2 H+ -> 2 flavodoxin semi oxidized + H2O + dATP in the cytosol. ribonucleoside-triphosphate reductase (ATP) (flavodoxin), encoded by (SSON_0638 and SSON_4093 and SSON_4419 and SSON_4418) or (SSON_3048 and SSON_4093 and SSON_4419 and SSON_4418) or (SSON_0638 and SSON_4419) or (SSON_3048 and SSON_4419).
- 2 H+ + 2 Flavodoxin reduced + GTP -> H2O + dGTP + 2 flavodoxin semi oxidized in the cytosol. ribonucleoside-triphosphate reductase (GTP) (flavodoxin), encoded by (SSON_0638 and SSON_4093 and SSON_4419 and SSON_4418) or (SSON_3048 and SSON_4093 and SSON_4419 and SSON_4418) or (SSON_0638 and SSON_4419) or (SSON_3048 and SSON_4419).